Citrate cycle (TCA cycle) in Neisseria meningitidis
Subsystem of 487.517 (emmamglass/PATHGENN), a genome-scale metabolic model of Neisseria meningitidis. It holds 11 reactions and 17 genes.
The model file names no subsystems; reactions are grouped by the subsystem or pathway that their identifiers have in BiGG, VMH, KEGG or MetaCyc, so a group may be only a fragment of its pathway.
Gene identifiers with a prefix, such as ccv:CCV52592_0433, appear to be sequence matches in KEGG and can belong to other species.

- L-Malate ⇌ H2O + Fumarate in the cytosol. Fumarate Hydratase (EC 4.2.1.2), encoded by ccv:CCV52592_0433 or nma:NMA1670 or nmx:NMA510612_2037.
- Q + Succinate ⇌ QH2 + Fumarate in the cytosol. Complex_II (EC 1.3.5.1), encoded by lhk:LHK_02418 or nmw:NMAA_0747 or nmh:NMBH4476_1223 or nme:NMB0951 or nme:NMB0948.
- ATP + CoA + Succinate ⇌ ADP + Phosphate + Succinyl-CoA in the cytosol. Succinate Thiokinase (EC 6.2.1.5), encoded by nms:NMBM01240355_0957 or nmw:NMAA_0755.
- Succinyl-CoA + Dihydrolipoamide-E ⇌ S-Succinyldihydrolipoamide-E + CoA in the cytosol. 2-oxoacid dehydrogenase family protein (EC 2.3.1.61), encoded by nmx:NMA510612_1285.
- 3-Carboxy-1-hydroxypropyl-ThPP + Enzyme N6-(lipoyl)lysine ⇌ S-Succinyldihydrolipoamide-E + TPP in the cytosol. 2-oxoglutarate dehydrogenase E1 component, putative / oxoglutarate decarboxylase, putative / alpha-ketoglutaric dehydrogenase, putative (EC 1.2.4.2), encoded by nmx:NMA510612_1284.
- 2-Oxoglutarate + TPP + H+ → 3-Carboxy-1-hydroxypropyl-ThPP + CO2 in the cytosol. 2-Oxoglutarate Dehydrogenase E1 Component, Putative / Oxoglutarate Decarboxylase, Putative / Alpha-Ketoglutaric Dehydrogenase, Putative (EC 1.2.4.2), encoded by nmx:NMA510612_1284.
- H2O + Acetyl-CoA + Oxaloacetate → Citrate + CoA + H+ in the cytosol. Citrate Synthase (EC 2.3.3.1, 2.3.3.16, 2.3.3.3), encoded by vtu:IX91_24070 or nmm:NMBM01240149_1135.
- Citrate ⇌ H2O + cis-Aconitate in the cytosol. Aconitate Hydratase (EC 4.2.1.3, 4.2.1.4), encoded by nma:NMA1761 or dex:HWD60_11570.
- cis-Aconitate + H2O ⇌ Isocitrate in the cytosol. Aconitate Hydratase, Cytoplasmic, Putative / Citrate Hydro-Lyase/Aconitase, Putative (EC 4.2.1.3), encoded by nma:NMA1761 or dex:HWD60_11570.
- Isocitrate + NADP ⇌ NADPH + H+ + Oxalosuccinate in the cytosol. Isocitrate:Nadp+ Oxidoreductase (EC 1.1.1.42), encoded by nmw:NMAA_0720.
- Oxalosuccinate + H+ → CO2 + 2-Oxoglutarate in the cytosol. IDH (ambiguous) (EC 1.1.1.42, 4.1.1.-), encoded by nmw:NMAA_0720.

Genes: nmx:NMA510612_1284, ccv:CCV52592_0433, nma:NMA1670, nmx:NMA510612_2037, nmw:NMAA_0720, nms:NMBM01240355_0957, nmw:NMAA_0755, lhk:LHK_02418, nmw:NMAA_0747, nmh:NMBH4476_1223, nme:NMB0951, nme:NMB0948, vtu:IX91_24070, nmm:NMBM01240149_1135, nma:NMA1761, dex:HWD60_11570, nmx:NMA510612_1285